One subsystem of SRR9274688.asm1 (Gibbons-Lab/2021_microbiome_course_data), a genome-scale metabolic model of an organism or community that the file does not name: 5 reactions and 8 genes.
The model file names no subsystems; reactions are grouped by the subsystem or pathway that their identifiers have in BiGG, VMH, KEGG or MetaCyc, so a group may be only a fragment of its pathway.

1. Lacaldehyde reductase (R-propane-1,2-diol forming), EC 1.1.1.77
   H+ + D-Lactaldehyde + NADH ⇌ (R)-Propane-1,2-diol + NAD+  (cytosol)
   Genes: k141_143_14
   Rhea 23872, 23873; KEGG R03080; MetaNetX MNXR95713

2. Methylglyoxal synthase, EC 4.2.3.3
   Dihydroxyacetone phosphate → Methylglyoxal + Phosphate  (cytosol)
   Genes: k141_268_125 (can also be spontaneous)
   Rhea 17937, 17938; KEGG R01016; MetaNetX MNXR101551

3. Aldose reductase (methylglyoxal), EC 1.1.1.-
   H+ + Methylglyoxal + NADPH → Acetol cytosol + NADP+  (cytosol)
   Genes: k141_131_3 or k141_155_5 or k141_176_50 or k141_204_3
   Rhea 27986, 27987; KEGG R02528; MetaNetX MNXR95788

4. Lactoylglutathione lyase, EC 4.4.1.5
   Reduced glutathione + Methylglyoxal → (R)-S-Lactoylglutathione  (cytosol)
   Genes: k141_142_17
   Rhea 19069, 19070; KEGG R02530; MetaNetX MNXR100355

5. Hydroxyacylglutathione hydrolase, EC 3.1.2.6
   H2O + (R)-S-Lactoylglutathione → Reduced glutathione + H+ + D-Lactate  (cytosol)
   Genes: k141_196_95
   Rhea 25245, 25246; KEGG R01736; MetaNetX MNXR100353

Subsystem: Methylglyoxal Metabolism